384638.0 (lanl/friendlyNets): glycine biosynthesis II
Organism: [Bacteroides] pectinophilus
3 reactions.
The model file names no subsystems; reactions are grouped by the subsystem or pathway that their identifiers have in BiGG, VMH, KEGG or MetaCyc, so a group may be only a fragment of its pathway.

reaction | equation | compartment | EC | gene rule | PMID
RXN-8629 | DIHYDROLIPOYL-GCVH + NAD => PROTEIN-LIPOYLLYSINE + NADH + H+ | cytosol | 1.8.1.4 | - | -
glycine:H-protein-lipoyllysine oxidoreductase (decarboxylating, acceptor-amino-methylating) | Glycine + H+ + PROTEIN-LIPOYLLYSINE => CO2 + AMINOMETHYLDIHYDROLIPOYL-GCVH | cytosol | 1.4.4.2 | - | -
[protein]-8-S-aminomethyldihydrolipoyllysine:tetrahydrofolate aminomethyltransferase (ammonia-forming) | AMINOMETHYLDIHYDROLIPOYL-GCVH + Tetrahydrofolate => NH3 + 5-10-Methylenetetrahydrofolate + DIHYDROLIPOYL-GCVH | cytosol | 2.1.2.10 | - | -